Phenylalanine metabolism in Staphylococcus aureus M1170
Subsystem of AGORA2 Staphylococcus aureus M1170, a genome-scale metabolic model of Staphylococcus aureus M1170, version 2.01. It holds 11 reactions and 11 genes.

1. 3-deoxy-D-arabino-heptulosonate 7-phosphate synthetase (DDPA), EC 4.1.2.15
   D-Erythrose 4-phosphate + H2O + Phosphoenolpyruvate -> 2-Dehydro-3-deoxy-D-arabino-heptonate 7-phosphate + phosphate  (cytosol)
   Genes: unknown gene and U5Y_RS16735 and unknown gene
   MetaNetX MNXR1486

2. 3-dehydroquinate synthase (DHQS), EC 4.2.3.4
   2-Dehydro-3-deoxy-D-arabino-heptonate 7-phosphate -> 3-Dehydroquinate + phosphate  (cytosol)
   Genes: U5Y_RS15115
   MetaNetX MNXR1594

3. 3-dehydroquinate dehydratase, irreversible (DHQTi), EC 4.2.1.10
   3-Dehydroquinate -> 3-Dehydroshikimate + H2O  (cytosol)
   Genes: U5Y_RS11980
   MetaNetX MNXR55233

4. shikimate dehydrogenase (SHK3Dr), EC 1.1.1.25
   3-Dehydroshikimate + H+ + NADPH <-> NADP+ + Shikimate  (cytosol)
   Genes: U5Y_RS16055
   MetaNetX MNXR55917

5. shikimate kinase (SHKK), EC 2.7.1.71
   ATP + Shikimate -> ADP + H+ + Shikimate 5-phosphate  (cytosol)
   Genes: 1158472.3.2364_1.peg
   MetaNetX MNXR4842

6. 3-phosphoshikimate 1-carboxyvinyltransferase (PSCVT), EC 2.5.1.19
   Phosphoenolpyruvate + Shikimate 5-phosphate <-> 5-O-(1-Carboxyvinyl)-3-phosphoshikimate + phosphate  (cytosol)
   Genes: 1158472.3.2227_6.peg
   MetaNetX MNXR4464

7. chorismate synthase (CHORS), EC 4.2.3.5
   5-O-(1-Carboxyvinyl)-3-phosphoshikimate -> chorismate + phosphate  (cytosol)
   Genes: 1158472.3.2229.peg
   MetaNetX MNXR1160

8. chorismate mutase (CHORM), EC 5.4.99.5
   chorismate -> Prephenate  (cytosol)
   Genes: 1158472.3.2559_10.peg
   MetaNetX MNXR1159

9. L-arogenate:2-oxoglutarate aminotransferase (LARGNAT), EC 2.6.1.57
   L-Arogenate + Oxaloacetate <-> L-aspartate + Prephenate  (cytosol)
   Genes: 1158472.3.1511_17.peg or 1158472.3.78_21.peg
   MetaNetX MNXR8691

10. prephenate dehydratase (PPNDH), EC 4.2.1.51
   H+ + Prephenate -> CO2 + H2O + keto-phenylpyruvate  (cytosol)
   Genes: 1158472.3.57_13.peg
   MetaNetX MNXR4404

11. Phenylalanine Transaminase (PHETA1), EC 2.6.1.1, 2.6.1.42, 2.6.1.5, 2.6.1.57, 2.6.1.58, 2.6.1.9
   2-Oxoglutarate + L-phenylalanine <-> L-glutamate + keto-phenylpyruvate  (cytosol)
   Genes: 1158472.3.1511_17.peg or 1158472.3.78_21.peg
   Rhea 25155; KEGG R00694; MetaNetX MNXR102631

Genes: 1158472.3.2559_10.peg, 1158472.3.2229.peg, U5Y_RS16735, U5Y_RS15115, U5Y_RS11980, 1158472.3.1511_17.peg, 1158472.3.78_21.peg, 1158472.3.57_13.peg, 1158472.3.2227_6.peg, U5Y_RS16055, 1158472.3.2364_1.peg